AGORA2 Enterococcus faecium 504: Glutamate metabolism
Organism: Enterococcus faecium 504
7 reactions and 9 genes.

reaction | equation | compartment | EC | gene rule | PMID
D-Glutamate hydro-lyase (cyclizing) | D-Glutamate ⇌ 5-Oxo-D-proline + H2O | cytosol | - | HMPREF1347_RS09245 or WP_002319109.1 | -
glutamate racemase | D-Glutamate ⇌ L-glutamate | cytosol | 5.1.1.3 | 1134805.3.1699.peg | -
L-Alanine Transaminase | 2-Oxoglutarate + L-alanine ⇌ L-glutamate + Pyruvate | cytosol | 2.6.1.2 | 1134805.3.86.peg | -
ATP:L-glutamate 1-phosphotransferase | ATP + L-glutamate + H+ ⇌ ADP + L-Glutamyl 1-phosphate | cytosol | - | E6A31_RS09165 [WP_002295135.1] or HMPREF1347_RS14240 | -
Glutamine Synthetase | ATP + L-glutamate + Ammonium → ADP + L-glutamine + H+ + phosphate | cytosol | 6.3.1.2 | 1134805.3.2371_18.peg | -
glutaminase | L-glutamine + H2O → L-glutamate + Ammonium | cytosol | 1.4.1.13, 1.4.7.1, 3.5.1.2, 3.5.1.38, 4.3.3.6, 6.3.4.2, 6.3.5.2, 6.3.5.4, 6.3.5.5 | 1134805.3.1310.peg | -
glutamate dehydrogenase (NADP) | L-glutamate + H2O + NADP+ ⇌ 2-Oxoglutarate + H+ + NADPH + Ammonium | cytosol | 1.4.1.4 | 1134805.3.1543_8.peg | -